Fatty acid metabolism - Bactrocera oleae (olive fruit fly)
KEGG pathway bod01212
Organism: Bactrocera oleae (olive fruit fly) (Eukaryotes > Animals > Insects > Diptera)
Derived from the reference map by orthology, which does not show that the pathway is active here.
Class: Pathway map

[Fatty acid biosynthesis, elongation (module M00083, complete in this genome)]
1) Acetyl-[acyl-carrier protein] + Malonyl-[acyl-carrier protein] => Acetoacetyl-[acp]. Acetyl-[acyl-carrier protein] + Malonyl-[acyl-carrier protein] <=> Acetoacetyl-[acp] + CO2 + Acyl-carrier protein (R04355, EC 2.3.1.179, 2.3.1.85). Catalysed by fatty acid synthase, animal type: FASN1 (106622597), FASN3 (106623804); 3-oxoacyl-[acyl-carrier-protein] synthase II: 106623232.
2) Acetoacetyl-[acp] => (3R)-3-Hydroxybutanoyl-[acyl-carrier protein]. (3R)-3-Hydroxybutanoyl-[acyl-carrier protein] + NADP+ <=> Acetoacetyl-[acp] + NADPH + H+ (R04533, EC 2.3.1.85). Catalysed by fatty acid synthase, animal type: FASN1, FASN3.
3) (3R)-3-Hydroxybutanoyl-[acyl-carrier protein] => But-2-enoyl-[acyl-carrier protein]. (3R)-3-Hydroxybutanoyl-[acyl-carrier protein] <=> But-2-enoyl-[acyl-carrier protein] + H2O (R04428, EC 2.3.1.85). Catalysed by fatty acid synthase, animal type: FASN1, FASN3.
4) But-2-enoyl-[acyl-carrier protein] => Butyryl-[acp]. Butyryl-[acp] + NADP+ <=> But-2-enoyl-[acyl-carrier protein] + NADPH + H+ (R04430, EC 2.3.1.85, 1.3.1.-). Catalysed by fatty acid synthase, animal type: FASN1, FASN3; mitochondrial enoyl-[acyl-carrier protein] reductase / trans-2-enoyl-CoA reductase: 106620210, 106622860.
5) Butyryl-[acp] + Malonyl-[acyl-carrier protein] => 3-Oxohexanoyl-[acp]. Butyryl-[acp] + Malonyl-[acyl-carrier protein] <=> 3-Oxohexanoyl-[acp] + CO2 + Acyl-carrier protein (R04952, EC 2.3.1.179, 2.3.1.85). Catalysed by fatty acid synthase, animal type: FASN1, FASN3; 3-oxoacyl-[acyl-carrier-protein] synthase II: 106623232.
6) 3-Oxohexanoyl-[acp] => (3R)-3-Hydroxyhexanoyl-[acyl-carrier protein]. (3R)-3-Hydroxyhexanoyl-[acyl-carrier protein] + NADP+ <=> 3-Oxohexanoyl-[acp] + NADPH + H+ (R04953, EC 2.3.1.85). Catalysed by fatty acid synthase, animal type: FASN1, FASN3.
7) (3R)-3-Hydroxyhexanoyl-[acyl-carrier protein] => trans-Hex-2-enoyl-[acp]. (3R)-3-Hydroxyhexanoyl-[acyl-carrier protein] <=> trans-Hex-2-enoyl-[acp] + H2O (R04954, EC 2.3.1.85). Catalysed by fatty acid synthase, animal type: FASN1, FASN3.
8) trans-Hex-2-enoyl-[acp] => Hexanoyl-[acp]. Hexanoyl-[acp] + NADP+ <=> trans-Hex-2-enoyl-[acp] + NADPH + H+ (R04956, EC 2.3.1.85, 1.3.1.-). Catalysed by fatty acid synthase, animal type: FASN1, FASN3; mitochondrial enoyl-[acyl-carrier protein] reductase / trans-2-enoyl-CoA reductase: 106620210, 106622860.
9) Hexanoyl-[acp] + Malonyl-[acyl-carrier protein] => 3-Oxooctanoyl-[acp]. Hexanoyl-[acp] + Malonyl-[acyl-carrier protein] <=> 3-Oxooctanoyl-[acp] + CO2 + Acyl-carrier protein (R04957, EC 2.3.1.179, 2.3.1.85). Catalysed by fatty acid synthase, animal type: FASN1, FASN3; 3-oxoacyl-[acyl-carrier-protein] synthase II: 106623232.
10) 3-Oxooctanoyl-[acp] => (3R)-3-Hydroxyoctanoyl-[acyl-carrier protein]. (3R)-3-Hydroxyoctanoyl-[acyl-carrier protein] + NADP+ <=> 3-Oxooctanoyl-[acp] + NADPH + H+ (R04536, EC 2.3.1.85). Catalysed by fatty acid synthase, animal type: FASN1, FASN3.
11) (3R)-3-Hydroxyoctanoyl-[acyl-carrier protein] => trans-Oct-2-enoyl-[acp]. (3R)-3-Hydroxyoctanoyl-[acyl-carrier protein] <=> trans-Oct-2-enoyl-[acp] + H2O (R04537, EC 2.3.1.85). Catalysed by fatty acid synthase, animal type: FASN1, FASN3.
12) trans-Oct-2-enoyl-[acp] => Octanoyl-[acp]. Octanoyl-[acp] + NADP+ <=> trans-Oct-2-enoyl-[acp] + NADPH + H+ (R04959, EC 2.3.1.85, 1.3.1.-). Catalysed by fatty acid synthase, animal type: FASN1, FASN3; mitochondrial enoyl-[acyl-carrier protein] reductase / trans-2-enoyl-CoA reductase: 106620210, 106622860.
13) Octanoyl-[acp] + Malonyl-[acyl-carrier protein] => 3-Oxodecanoyl-[acp]. Octanoyl-[acp] + Malonyl-[acyl-carrier protein] <=> 3-Oxodecanoyl-[acp] + CO2 + Acyl-carrier protein (R04960, EC 2.3.1.179, 2.3.1.85). Catalysed by fatty acid synthase, animal type: FASN1, FASN3; 3-oxoacyl-[acyl-carrier-protein] synthase II: 106623232.
14) 3-Oxodecanoyl-[acp] => (3R)-3-Hydroxydecanoyl-[acyl-carrier protein]. (3R)-3-Hydroxydecanoyl-[acyl-carrier protein] + NADP+ <=> 3-Oxodecanoyl-[acp] + NADPH (R04534, EC 2.3.1.85). Catalysed by fatty acid synthase, animal type: FASN1, FASN3.
15) (3R)-3-Hydroxydecanoyl-[acyl-carrier protein] => trans-Dec-2-enoyl-[acp]. (3R)-3-Hydroxydecanoyl-[acyl-carrier protein] <=> trans-Dec-2-enoyl-[acp] + H2O (R04535, EC 2.3.1.85). Catalysed by fatty acid synthase, animal type: FASN1, FASN3.
16) trans-Dec-2-enoyl-[acp] => Decanoyl-[acp]. Decanoyl-[acp] + NADP+ <=> trans-Dec-2-enoyl-[acp] + NADPH + H+ (R04962, EC 2.3.1.85, 1.3.1.-). Catalysed by fatty acid synthase, animal type: FASN1, FASN3; mitochondrial enoyl-[acyl-carrier protein] reductase / trans-2-enoyl-CoA reductase: 106620210, 106622860.
17) Decanoyl-[acp] + Malonyl-[acyl-carrier protein] => 3-Oxododecanoyl-[acp]. Decanoyl-[acp] + Malonyl-[acyl-carrier protein] <=> 3-Oxododecanoyl-[acp] + CO2 + Acyl-carrier protein (R04963, EC 2.3.1.179, 2.3.1.85). Catalysed by fatty acid synthase, animal type: FASN1, FASN3; 3-oxoacyl-[acyl-carrier-protein] synthase II: 106623232.
18) 3-Oxododecanoyl-[acp] => (3R)-3-Hydroxydodecanoyl-[acyl-carrier protein]. (3R)-3-Hydroxydodecanoyl-[acyl-carrier protein] + NADP+ <=> 3-Oxododecanoyl-[acp] + NADPH + H+ (R04964, EC 2.3.1.85). Catalysed by fatty acid synthase, animal type: FASN1, FASN3.
19) (3R)-3-Hydroxydodecanoyl-[acyl-carrier protein] => trans-Dodec-2-enoyl-[acp]. (3R)-3-Hydroxydodecanoyl-[acyl-carrier protein] <=> trans-Dodec-2-enoyl-[acp] + H2O (R04965, EC 2.3.1.85). Catalysed by fatty acid synthase, animal type: FASN1, FASN3.
20) trans-Dodec-2-enoyl-[acp] => Dodecanoyl-[acyl-carrier protein]. Dodecanoyl-[acyl-carrier protein] + NADP+ <=> trans-Dodec-2-enoyl-[acp] + NADPH + H+ (R04725, EC 2.3.1.85, 1.3.1.-). Catalysed by fatty acid synthase, animal type: FASN1, FASN3; mitochondrial enoyl-[acyl-carrier protein] reductase / trans-2-enoyl-CoA reductase: 106620210, 106622860.
21) Dodecanoyl-[acyl-carrier protein] + Malonyl-[acyl-carrier protein] => 3-Oxotetradecanoyl-[acp]. Dodecanoyl-[acyl-carrier protein] + Malonyl-[acyl-carrier protein] <=> 3-Oxotetradecanoyl-[acp] + CO2 + Acyl-carrier protein (R04726, EC 2.3.1.179, 2.3.1.85). Catalysed by fatty acid synthase, animal type: FASN1, FASN3; 3-oxoacyl-[acyl-carrier-protein] synthase II: 106623232.
22) 3-Oxotetradecanoyl-[acp] => (3R)-3-Hydroxytetradecanoyl-[acyl-carrier protein]. (3R)-3-Hydroxytetradecanoyl-[acyl-carrier protein] + NADP+ <=> 3-Oxotetradecanoyl-[acp] + NADPH + H+ (R04566, EC 2.3.1.85). Catalysed by fatty acid synthase, animal type: FASN1, FASN3.
23) (3R)-3-Hydroxytetradecanoyl-[acyl-carrier protein] => trans-Tetradec-2-enoyl-[acp]. (3R)-3-Hydroxytetradecanoyl-[acyl-carrier protein] <=> trans-Tetradec-2-enoyl-[acp] + H2O (R04568, EC 2.3.1.85). Catalysed by fatty acid synthase, animal type: FASN1, FASN3.
24) trans-Tetradec-2-enoyl-[acp] => Tetradecanoyl-[acp]. Tetradecanoyl-[acp] + NADP+ <=> trans-Tetradec-2-enoyl-[acp] + NADPH + H+ (R04967, EC 2.3.1.85, 1.3.1.-). Catalysed by fatty acid synthase, animal type: FASN1, FASN3; mitochondrial enoyl-[acyl-carrier protein] reductase / trans-2-enoyl-CoA reductase: 106620210, 106622860.
25) Tetradecanoyl-[acp] + Malonyl-[acyl-carrier protein] => 3-Oxohexadecanoyl-[acp]. Tetradecanoyl-[acp] + Malonyl-[acyl-carrier protein] <=> 3-Oxohexadecanoyl-[acp] + CO2 + Acyl-carrier protein (R04968, EC 2.3.1.179, 2.3.1.85). Catalysed by fatty acid synthase, animal type: FASN1, FASN3; 3-oxoacyl-[acyl-carrier-protein] synthase II: 106623232.
26) 3-Oxohexadecanoyl-[acp] => (3R)-3-Hydroxypalmitoyl-[acyl-carrier protein]. (3R)-3-Hydroxypalmitoyl-[acyl-carrier protein] + NADP+ <=> 3-Oxohexadecanoyl-[acp] + NADPH + H+ (R04543, EC 2.3.1.85). Catalysed by fatty acid synthase, animal type: FASN1, FASN3.
27) (3R)-3-Hydroxypalmitoyl-[acyl-carrier protein] => trans-Hexadec-2-enoyl-[acp]. (3R)-3-Hydroxypalmitoyl-[acyl-carrier protein] <=> trans-Hexadec-2-enoyl-[acp] + H2O (R04544, EC 2.3.1.85). Catalysed by fatty acid synthase, animal type: FASN1, FASN3.
28) trans-Hexadec-2-enoyl-[acp] => Hexadecanoyl-[acp]. Hexadecanoyl-[acp] + NADP+ <=> trans-Hexadec-2-enoyl-[acp] + NADPH + H+ (R04970, EC 2.3.1.85, 1.3.1.-). Catalysed by fatty acid synthase, animal type: FASN1, FASN3; mitochondrial enoyl-[acyl-carrier protein] reductase / trans-2-enoyl-CoA reductase: 106620210, 106622860.

[beta-Oxidation (module M00087, complete in this genome)]
1) Palmitoyl-CoA => trans-Hexadec-2-enoyl-CoA. Palmitoyl-CoA + FAD <=> trans-Hexadec-2-enoyl-CoA + FADH2 (R01279, EC 1.3.8.7, 1.3.8.9). Catalysed by acyl-CoA dehydrogenase: Mcad (106619666); very long chain acyl-CoA dehydrogenase: Acadvl (106622331).
2) trans-Hexadec-2-enoyl-CoA <=> (S)-3-Hydroxyhexadecanoyl-CoA. (S)-3-Hydroxyhexadecanoyl-CoA <=> trans-Hexadec-2-enoyl-CoA + H2O (R04738, EC 4.2.1.17). Catalysed by enoyl-CoA hydratase: Echs1 (106622863); enoyl-CoA hydratase / long-chain 3-hydroxyacyl-CoA dehydrogenase: Mtpalpha (106622402).
3) (S)-3-Hydroxyhexadecanoyl-CoA <=> 3-Oxopalmitoyl-CoA. (S)-3-Hydroxyhexadecanoyl-CoA + NAD+ <=> 3-Oxopalmitoyl-CoA + NADH + H+ (R04737, EC 1.1.1.211). Catalysed by enoyl-CoA hydratase / long-chain 3-hydroxyacyl-CoA dehydrogenase: Mtpalpha.
4) 3-Oxopalmitoyl-CoA <=> Tetradecanoyl-CoA + Acetyl-CoA. Tetradecanoyl-CoA + Acetyl-CoA <=> CoA + 3-Oxopalmitoyl-CoA (R03991, EC 2.3.1.16). Catalysed by acetyl-CoA acyltransferase 2: yip2 (106616657); acetyl-CoA acyltransferase: Mtpbeta (106626828).
5) Tetradecanoyl-CoA => trans-Tetradec-2-enoyl-CoA. Tetradecanoyl-CoA + FAD <=> trans-Tetradec-2-enoyl-CoA + FADH2 (R03990, EC 1.3.8.7, 1.3.8.9). Catalysed by acyl-CoA dehydrogenase: Mcad; very long chain acyl-CoA dehydrogenase: Acadvl.
6) trans-Tetradec-2-enoyl-CoA <=> (S)-3-Hydroxytetradecanoyl-CoA. (S)-3-Hydroxytetradecanoyl-CoA <=> trans-Tetradec-2-enoyl-CoA + H2O (R04740, EC 4.2.1.17). Catalysed by enoyl-CoA hydratase: Echs1; enoyl-CoA hydratase / long-chain 3-hydroxyacyl-CoA dehydrogenase: Mtpalpha.
7) (S)-3-Hydroxytetradecanoyl-CoA <=> 3-Oxotetradecanoyl-CoA. (S)-3-Hydroxytetradecanoyl-CoA + NAD+ <=> 3-Oxotetradecanoyl-CoA + NADH (R04739, EC 1.1.1.211). Catalysed by enoyl-CoA hydratase / long-chain 3-hydroxyacyl-CoA dehydrogenase: Mtpalpha.
8) 3-Oxotetradecanoyl-CoA <=> Lauroyl-CoA + Acetyl-CoA. Lauroyl-CoA + Acetyl-CoA <=> CoA + 3-Oxotetradecanoyl-CoA (R03858, EC 2.3.1.16). Catalysed by acetyl-CoA acyltransferase 2: yip2; acetyl-CoA acyltransferase: Mtpbeta.
9) Lauroyl-CoA => 2-trans-Dodecenoyl-CoA. Lauroyl-CoA + FAD <=> 2-trans-Dodecenoyl-CoA + FADH2 (R03857, EC 1.3.8.7). Catalysed by acyl-CoA dehydrogenase: Mcad.
10) 2-trans-Dodecenoyl-CoA <=> (S)-3-Hydroxydodecanoyl-CoA. (S)-3-Hydroxydodecanoyl-CoA <=> 2-trans-Dodecenoyl-CoA + H2O (R04170, EC 4.2.1.17). Catalysed by enoyl-CoA hydratase: Echs1; enoyl-CoA hydratase / long-chain 3-hydroxyacyl-CoA dehydrogenase: Mtpalpha.
11) (S)-3-Hydroxydodecanoyl-CoA <=> 3-Oxododecanoyl-CoA. (S)-3-Hydroxydodecanoyl-CoA + NAD+ <=> 3-Oxododecanoyl-CoA + NADH + H+ (R04741, EC 1.1.1.211). Catalysed by enoyl-CoA hydratase / long-chain 3-hydroxyacyl-CoA dehydrogenase: Mtpalpha.
12) 3-Oxododecanoyl-CoA <=> Decanoyl-CoA + Acetyl-CoA. Decanoyl-CoA + Acetyl-CoA <=> CoA + 3-Oxododecanoyl-CoA (R04742, EC 2.3.1.16). Catalysed by acetyl-CoA acyltransferase 2: yip2; acetyl-CoA acyltransferase: Mtpbeta.
13) Decanoyl-CoA => trans-Dec-2-enoyl-CoA. Decanoyl-CoA + FAD <=> trans-Dec-2-enoyl-CoA + FADH2 (R04754, EC 1.3.8.7). Catalysed by acyl-CoA dehydrogenase: Mcad.
14) trans-Dec-2-enoyl-CoA <=> (S)-Hydroxydecanoyl-CoA. (S)-Hydroxydecanoyl-CoA <=> trans-Dec-2-enoyl-CoA + H2O (R04744, EC 4.2.1.17). Catalysed by enoyl-CoA hydratase: Echs1; enoyl-CoA hydratase / long-chain 3-hydroxyacyl-CoA dehydrogenase: Mtpalpha.
15) (S)-Hydroxydecanoyl-CoA <=> 3-Oxodecanoyl-CoA. (S)-Hydroxydecanoyl-CoA + NAD+ <=> 3-Oxodecanoyl-CoA + NADH + H+ (R04743, EC 1.1.1.211). Catalysed by enoyl-CoA hydratase / long-chain 3-hydroxyacyl-CoA dehydrogenase: Mtpalpha.
16) 3-Oxodecanoyl-CoA <=> Octanoyl-CoA + Acetyl-CoA. Octanoyl-CoA + Acetyl-CoA <=> CoA + 3-Oxodecanoyl-CoA (R03778, EC 2.3.1.16). Catalysed by acetyl-CoA acyltransferase 2: yip2; acetyl-CoA acyltransferase: Mtpbeta.
17) Octanoyl-CoA => trans-Oct-2-enoyl-CoA. Octanoyl-CoA + FAD <=> trans-Oct-2-enoyl-CoA + FADH2 (R03777, EC 1.3.8.7). Catalysed by acyl-CoA dehydrogenase: Mcad.
18) trans-Oct-2-enoyl-CoA <=> (S)-3-Hydroxyoctanoyl-CoA. (S)-3-Hydroxyoctanoyl-CoA <=> trans-Oct-2-enoyl-CoA + H2O (R04746, EC 4.2.1.17). Catalysed by enoyl-CoA hydratase: Echs1; enoyl-CoA hydratase / long-chain 3-hydroxyacyl-CoA dehydrogenase: Mtpalpha.
19) (S)-3-Hydroxyoctanoyl-CoA <=> 3-Oxooctanoyl-CoA. (S)-3-Hydroxyoctanoyl-CoA + NAD+ <=> 3-Oxooctanoyl-CoA + NADH + H+ (R04745, EC 1.1.1.211). Catalysed by enoyl-CoA hydratase / long-chain 3-hydroxyacyl-CoA dehydrogenase: Mtpalpha.
20) 3-Oxooctanoyl-CoA <=> Hexanoyl-CoA + Acetyl-CoA. Hexanoyl-CoA + Acetyl-CoA <=> CoA + 3-Oxooctanoyl-CoA (R04747, EC 2.3.1.16). Catalysed by acetyl-CoA acyltransferase 2: yip2; acetyl-CoA acyltransferase: Mtpbeta.
21) Hexanoyl-CoA => trans-Hex-2-enoyl-CoA. Hexanoyl-CoA + FAD <=> trans-Hex-2-enoyl-CoA + FADH2 (R04751, EC 1.3.8.1, 1.3.8.5, 1.3.8.7). Catalysed by butyryl-CoA dehydrogenase: Arc42 (106624931); acyl-CoA dehydrogenase: Mcad; short-chain 2-methylacyl-CoA dehydrogenase: 106621980.
22) trans-Hex-2-enoyl-CoA <=> (S)-Hydroxyhexanoyl-CoA. (S)-Hydroxyhexanoyl-CoA <=> trans-Hex-2-enoyl-CoA + H2O (R04749, EC 4.2.1.17). Catalysed by enoyl-CoA hydratase: Echs1; enoyl-CoA hydratase / long-chain 3-hydroxyacyl-CoA dehydrogenase: Mtpalpha.
23) (S)-Hydroxyhexanoyl-CoA <=> 3-Oxohexanoyl-CoA. (S)-Hydroxyhexanoyl-CoA + NAD+ <=> 3-Oxohexanoyl-CoA + NADH + H+ (R04748, EC 1.1.1.211). Catalysed by enoyl-CoA hydratase / long-chain 3-hydroxyacyl-CoA dehydrogenase: Mtpalpha.
24) 3-Oxohexanoyl-CoA <=> Butanoyl-CoA + Acetyl-CoA. Acetyl-CoA + Butanoyl-CoA <=> CoA + 3-Oxohexanoyl-CoA (R01177, EC 2.3.1.16, 2.3.1.9). Catalysed by acetyl-CoA C-acetyltransferase: 106616184, Acat2 (106621667), Acat1 (106626944); acetyl-CoA acyltransferase 2: yip2; acetyl-CoA acyltransferase: Mtpbeta.
25) Butanoyl-CoA <=> Crotonoyl-CoA. Butanoyl-CoA + FAD <=> FADH2 + Crotonoyl-CoA (R01175, EC 1.3.8.1, 1.3.8.7). Catalysed by butyryl-CoA dehydrogenase: Arc42; acyl-CoA dehydrogenase: Mcad; short-chain 2-methylacyl-CoA dehydrogenase: 106621980.
26) Crotonoyl-CoA <=> (S)-3-Hydroxybutanoyl-CoA. (S)-3-Hydroxybutanoyl-CoA <=> Crotonoyl-CoA + H2O (R03026, EC 4.2.1.17). Catalysed by enoyl-CoA hydratase: Echs1; enoyl-CoA hydratase / long-chain 3-hydroxyacyl-CoA dehydrogenase: Mtpalpha.
27) (S)-3-Hydroxybutanoyl-CoA <=> Acetoacetyl-CoA. Reaction R01975. No gene is listed for this step.
28) Acetoacetyl-CoA <=> Acetyl-CoA. 2 Acetyl-CoA <=> CoA + Acetoacetyl-CoA (R00238, EC 2.3.1.16, 2.3.1.9). Catalysed by acetyl-CoA C-acetyltransferase: 106616184, Acat2, Acat1; acetyl-CoA acyltransferase 2: yip2; acetyl-CoA acyltransferase: Mtpbeta.

[Fatty acid elongation in mitochondria (module M00085, complete in this genome)]
1) Acyl-CoA + Acetyl-CoA => 3-Oxoacyl-CoA. Acyl-CoA + Acetyl-CoA <=> CoA + 3-Oxoacyl-CoA (R00391, EC 2.3.1.16). Catalysed by acetyl-CoA acyltransferase 2: yip2; acetyl-CoA acyltransferase: Mtpbeta.
2) 3-Oxoacyl-CoA => (3S)-3-Hydroxyacyl-CoA. (3S)-3-Hydroxyacyl-CoA + NAD+ <=> 3-Oxoacyl-CoA + NADH + H+ (R01778, EC 1.1.1.211). Catalysed by enoyl-CoA hydratase / long-chain 3-hydroxyacyl-CoA dehydrogenase: Mtpalpha.
3) (3S)-3-Hydroxyacyl-CoA => trans-2,3-Dehydroacyl-CoA. (3S)-3-Hydroxyacyl-CoA <=> trans-2,3-Dehydroacyl-CoA + H2O (R02685, EC 4.2.1.17). Catalysed by enoyl-CoA hydratase: Echs1; enoyl-CoA hydratase / long-chain 3-hydroxyacyl-CoA dehydrogenase: Mtpalpha.
4) trans-2,3-Dehydroacyl-CoA => Acyl-CoA. Acyl-CoA + NADP+ <=> trans-2,3-Dehydroacyl-CoA + NADPH + H+ (R07162, EC 1.3.1.38). Catalysed by mitochondrial enoyl-[acyl-carrier protein] reductase / trans-2-enoyl-CoA reductase: 106620210, 106622860.
5) From the substrate of step 1: Butanoyl-CoA + Acetyl-CoA <=> 3-Oxohexanoyl-CoA. Reaction R01177 (106616184, Acat2, Acat1, yip2, Mtpbeta), as in step 24 of module M00087.
6) 3-Oxohexanoyl-CoA <=> (S)-Hydroxyhexanoyl-CoA. Reaction R04748 (Mtpalpha), as in step 23 of module M00087.
7) (S)-Hydroxyhexanoyl-CoA <=> trans-Hex-2-enoyl-CoA. Reaction R04749 (Echs1, Mtpalpha), as in step 22 of module M00087.
8) trans-Hex-2-enoyl-CoA => Hexanoyl-CoA. trans-Hex-2-enoyl-CoA + NADPH + H+ <=> Hexanoyl-CoA + NADP+ (R06985, EC 1.3.1.38). Catalysed by mitochondrial enoyl-[acyl-carrier protein] reductase / trans-2-enoyl-CoA reductase: 106620210, 106622860.
9) Hexanoyl-CoA + Acetyl-CoA <=> 3-Oxooctanoyl-CoA. Reaction R04747 (yip2, Mtpbeta), as in step 20 of module M00087.
10) 3-Oxooctanoyl-CoA <=> (S)-3-Hydroxyoctanoyl-CoA. Reaction R04745 (Mtpalpha), as in step 19 of module M00087.
11) (S)-3-Hydroxyoctanoyl-CoA <=> trans-Oct-2-enoyl-CoA. Reaction R04746 (Echs1, Mtpalpha), as in step 18 of module M00087.
12) trans-Oct-2-enoyl-CoA => Octanoyl-CoA. Octanoyl-CoA + NADP+ <=> trans-Oct-2-enoyl-CoA + NADPH + H+ (R03776, EC 1.3.1.38). Catalysed by mitochondrial enoyl-[acyl-carrier protein] reductase / trans-2-enoyl-CoA reductase: 106620210, 106622860.
13) Octanoyl-CoA + Acetyl-CoA <=> 3-Oxodecanoyl-CoA. Reaction R03778 (yip2, Mtpbeta), as in step 16 of module M00087.
14) 3-Oxodecanoyl-CoA <=> (S)-Hydroxydecanoyl-CoA. Reaction R04743 (Mtpalpha), as in step 15 of module M00087.
15) (S)-Hydroxydecanoyl-CoA <=> trans-Dec-2-enoyl-CoA. Reaction R04744 (Echs1, Mtpalpha), as in step 14 of module M00087.
16) trans-Dec-2-enoyl-CoA => Decanoyl-CoA. Decanoyl-CoA + NADP+ <=> trans-Dec-2-enoyl-CoA + NADPH + H+ (R04753, EC 1.3.1.38). Catalysed by mitochondrial enoyl-[acyl-carrier protein] reductase / trans-2-enoyl-CoA reductase: 106620210, 106622860.
17) Decanoyl-CoA + Acetyl-CoA <=> 3-Oxododecanoyl-CoA. Reaction R04742 (yip2, Mtpbeta), as in step 12 of module M00087.
18) 3-Oxododecanoyl-CoA <=> (S)-3-Hydroxydodecanoyl-CoA. Reaction R04741 (Mtpalpha), as in step 11 of module M00087.
19) (S)-3-Hydroxydodecanoyl-CoA <=> 2-trans-Dodecenoyl-CoA. Reaction R04170 (Echs1, Mtpalpha), as in step 10 of module M00087.
20) 2-trans-Dodecenoyl-CoA => Lauroyl-CoA. Lauroyl-CoA + NADP+ <=> 2-trans-Dodecenoyl-CoA + NADPH + H+ (R03856, EC 1.3.1.38). Catalysed by mitochondrial enoyl-[acyl-carrier protein] reductase / trans-2-enoyl-CoA reductase: 106620210, 106622860.
21) Lauroyl-CoA + Acetyl-CoA <=> 3-Oxotetradecanoyl-CoA. Reaction R03858 (yip2, Mtpbeta), as in step 8 of module M00087.
22) 3-Oxotetradecanoyl-CoA <=> (S)-3-Hydroxytetradecanoyl-CoA. Reaction R04739 (Mtpalpha), as in step 7 of module M00087.
23) (S)-3-Hydroxytetradecanoyl-CoA <=> trans-Tetradec-2-enoyl-CoA. Reaction R04740 (Echs1, Mtpalpha), as in step 6 of module M00087.
24) trans-Tetradec-2-enoyl-CoA => Tetradecanoyl-CoA. Tetradecanoyl-CoA + NADP+ <=> trans-Tetradec-2-enoyl-CoA + NADPH + H+ (R03989, EC 1.3.1.38). Catalysed by mitochondrial enoyl-[acyl-carrier protein] reductase / trans-2-enoyl-CoA reductase: 106620210, 106622860.
25) Tetradecanoyl-CoA + Acetyl-CoA <=> 3-Oxopalmitoyl-CoA. Reaction R03991 (yip2, Mtpbeta), as in step 4 of module M00087.
26) 3-Oxopalmitoyl-CoA <=> (S)-3-Hydroxyhexadecanoyl-CoA. Reaction R04737 (Mtpalpha), as in step 3 of module M00087.
27) (S)-3-Hydroxyhexadecanoyl-CoA <=> trans-Hexadec-2-enoyl-CoA. Reaction R04738 (Echs1, Mtpalpha), as in step 2 of module M00087.
28) trans-Hexadec-2-enoyl-CoA => Palmitoyl-CoA. Palmitoyl-CoA + NADP+ <=> trans-Hexadec-2-enoyl-CoA + NADPH + H+ (R01278, EC 1.3.1.38). Catalysed by mitochondrial enoyl-[acyl-carrier protein] reductase / trans-2-enoyl-CoA reductase: 106620210, 106622860.

[Fatty acid biosynthesis, initiation (module M00082, complete in this genome)]
1) Acetyl-CoA => Malonyl-CoA. ATP + Acetyl-CoA + HCO3- <=> ADP + Orthophosphate + Malonyl-CoA (R00742, EC 6.4.1.2). Catalysed by acetyl-CoA carboxylase / biotin carboxylase 1: ACC (106618888).
2) Malonyl-CoA => Malonyl-[acyl-carrier protein]. Malonyl-CoA + Acyl-carrier protein <=> CoA + Malonyl-[acyl-carrier protein] (R01626, EC 2.3.1.39, 2.3.1.85). Catalysed by [acyl-carrier-protein] S-malonyltransferase: beg (106618474); fatty acid synthase, animal type: FASN1, FASN3.
3) From the substrate of step 1: Acetyl-CoA => Acetyl-[acyl-carrier protein]. Acetyl-CoA + Acyl-carrier protein <=> CoA + Acetyl-[acyl-carrier protein] (R01624, EC 2.3.1.85). Catalysed by fatty acid synthase, animal type: FASN1, FASN3.
4) Acetyl-[acyl-carrier protein] + Malonyl-[acyl-carrier protein] => Acetoacetyl-[acp]. Reaction R04355 (FASN1, FASN3, 106623232), as in step 1 of module M00083.

[beta-Oxidation, peroxisome, VLCFA (module M00861, partly present)]
1) (6Z,9Z,12Z,15Z,18Z,21Z)-Tetracosahexaenoyl-CoA => (2E,6Z,9Z,12Z,15Z,18Z,21Z)-Tetracosaheptaenoyl-CoA. Reaction R07934. No gene is listed for this step.
2) (2E,6Z,9Z,12Z,15Z,18Z,21Z)-Tetracosaheptaenoyl-CoA => (3R,6Z,9Z,12Z,15Z,18Z,21Z)-3-Hydroxytetracosahexaenoyl-CoA. (3R,6Z,9Z,12Z,15Z,18Z,21Z)-3-Hydroxytetracosahexaenoyl-CoA <=> (2E,6Z,9Z,12Z,15Z,18Z,21Z)-Tetracosaheptaenoyl-CoA + H2O (R07935, EC 4.2.1.119). Catalysed by (3R)-3-hydroxyacyl-CoA dehydrogenase / 3a,7a,12a-trihydroxy-5b-cholest-24-enoyl-CoA hydratase / enoyl-CoA hydratase 2: Mfe2 (106614681).
3) (3R,6Z,9Z,12Z,15Z,18Z,21Z)-3-Hydroxytetracosahexaenoyl-CoA => (6Z,9Z,12Z,15Z,18Z,21Z)-3-Oxotetracosahexaenoyl-CoA. (3R,6Z,9Z,12Z,15Z,18Z,21Z)-3-Hydroxytetracosahexaenoyl-CoA + NAD+ <=> (6Z,9Z,12Z,15Z,18Z,21Z)-3-Oxotetracosahexaenoyl-CoA + NADH + H+ (R07936, EC 1.1.1.-). Catalysed by (3R)-3-hydroxyacyl-CoA dehydrogenase / 3a,7a,12a-trihydroxy-5b-cholest-24-enoyl-CoA hydratase / enoyl-CoA hydratase 2: Mfe2.
4) (6Z,9Z,12Z,15Z,18Z,21Z)-3-Oxotetracosahexaenoyl-CoA => (4Z,7Z,10Z,13Z,16Z,19Z)-Docosahexaenoyl-CoA. (4Z,7Z,10Z,13Z,16Z,19Z)-Docosahexaenoyl-CoA + Acetyl-CoA <=> CoA + (6Z,9Z,12Z,15Z,18Z,21Z)-3-Oxotetracosahexaenoyl-CoA (R07937, EC 2.3.1.176). Catalysed by sterol carrier protein 2: ScpX (106618428).
5) New starting compound: (6Z,9Z,12Z,15Z,18Z)-Tetracosapentaenoyl-CoA => (2E,6Z,9Z,12Z,15Z,18Z)-Tetracosahexaenoyl-CoA. Reaction R07950. No gene is listed for this step.
6) (2E,6Z,9Z,12Z,15Z,18Z)-Tetracosahexaenoyl-CoA => (3R,6Z,9Z,12Z,15Z,18Z)-3-Hydroxytetracosapentaenoyl-CoA. (3R,6Z,9Z,12Z,15Z,18Z)-3-Hydroxytetracosapentaenoyl-CoA <=> (2E,6Z,9Z,12Z,15Z,18Z)-Tetracosahexaenoyl-CoA + H2O (R07951, EC 4.2.1.119). Catalysed by (3R)-3-hydroxyacyl-CoA dehydrogenase / 3a,7a,12a-trihydroxy-5b-cholest-24-enoyl-CoA hydratase / enoyl-CoA hydratase 2: Mfe2.
7) (3R,6Z,9Z,12Z,15Z,18Z)-3-Hydroxytetracosapentaenoyl-CoA => (6Z,9Z,12Z,15Z,18Z)-3-Oxotetracosapentaenoyl-CoA. (3R,6Z,9Z,12Z,15Z,18Z)-3-Hydroxytetracosapentaenoyl-CoA + NAD+ <=> (6Z,9Z,12Z,15Z,18Z)-3-Oxotetracosapentaenoyl-CoA + NADH + H+ (R07952, EC 1.1.1.-). Catalysed by (3R)-3-hydroxyacyl-CoA dehydrogenase / 3a,7a,12a-trihydroxy-5b-cholest-24-enoyl-CoA hydratase / enoyl-CoA hydratase 2: Mfe2.
8) (6Z,9Z,12Z,15Z,18Z)-3-Oxotetracosapentaenoyl-CoA => (4Z,7Z,10Z,13Z,16Z)-Docosapentaenoyl-CoA. (4Z,7Z,10Z,13Z,16Z)-Docosapentaenoyl-CoA + Acetyl-CoA <=> CoA + (6Z,9Z,12Z,15Z,18Z)-3-Oxotetracosapentaenoyl-CoA (R07953, EC 2.3.1.176). Catalysed by sterol carrier protein 2: ScpX.

[Further reactions]
Hexadecanoic acid => Palmitoyl-CoA. ATP + Hexadecanoic acid + CoA <=> AMP + Palmitoyl-CoA + Diphosphate (R01280, EC 6.2.1.3). Catalysed by long-chain-fatty-acid---CoA ligase: Acsl (106614191), 106621975; long-chain-fatty-acid---CoA ligase: 106623765, bgm (106626077), 106626535.
Hexadecanoyl-[acp] => Hexadecanoic acid. Hexadecanoyl-[acp] + H2O <=> Acyl-carrier protein + Hexadecanoic acid (R01706, EC 2.3.1.85). Catalysed by fatty acid synthase, animal type: FASN1, FASN3.
Hexadecanoyl-[acp] => 3-Oxostearoyl-[acp]. Hexadecanoyl-[acp] + Malonyl-[acyl-carrier protein] <=> 3-Oxostearoyl-[acp] + Acyl-carrier protein + CO2 (R07762, EC 2.3.1.179, 2.3.1.199). Catalysed by 3-oxoacyl-[acyl-carrier-protein] synthase II: 106623232; elongation of very long chain fatty acids protein 6: Baldspot (106620631).
Palmitoyl-CoA => Hexadecanoic acid. Palmitoyl-CoA + H2O <=> CoA + Hexadecanoic acid (R01274, EC 3.1.2.22). Catalysed by palmitoyl-protein thioesterase: Ppt1 (106615823), Ppt2 (106623511).
Palmitoyl-CoA => 3-Oxostearoyl-CoA. Malonyl-CoA + Palmitoyl-CoA <=> 3-Oxostearoyl-CoA + CoA + CO2 (R07758, EC 2.3.1.199). Catalysed by elongation of very long chain fatty acids protein 6: Baldspot.
3-Oxostearoyl-CoA => 3-Hydroxyoctadecanoyl-CoA. 3-Oxostearoyl-CoA + NADPH + H+ <=> 3-Hydroxyoctadecanoyl-CoA + NADP+ (R07759, EC 1.1.1.330). Catalysed by 17beta-estradiol 17-dehydrogenase / very-long-chain 3-oxoacyl-CoA reductase: spidey (106621918).
3-Hydroxyoctadecanoyl-CoA => (2E)-Octadecenoyl-CoA. 3-Hydroxyoctadecanoyl-CoA <=> (2E)-Octadecenoyl-CoA + H2O (R07760, EC 4.2.1.134). Catalysed by very-long-chain (3R)-3-hydroxyacyl-CoA dehydratase: Hacd2 (106623405), Hacd1 (106627658).
(2E)-Octadecenoyl-CoA => Stearoyl-CoA. (2E)-Octadecenoyl-CoA + NADPH + H+ <=> Stearoyl-CoA + NADP+ (R07761, EC 1.3.1.93). Catalysed by very-long-chain enoyl-CoA reductase: Sc2 (106625933).
Links Stearoyl-CoA and Oleoyl-CoA. Stearoyl-CoA + 2 Ferrocytochrome b5 + Oxygen + 2 H+ <=> Oleoyl-CoA + 2 Ferricytochrome b5 + 2 H2O (R02222, EC 1.14.19.1). Catalysed by stearoyl-CoA desaturase (Delta-9 desaturase): 106614579, 106614791, 106616130, 106616222, 106616230, 106616258.
L-Palmitoylcarnitine => Palmitoyl-CoA. Palmitoyl-CoA + L-Carnitine <=> CoA + L-Palmitoylcarnitine (R01923, EC 2.3.1.21). Catalysed by carnitine O-palmitoyltransferase 1, liver isoform: whd (106619631); carnitine O-palmitoyltransferase 2: CPT2 (106620733).

[Other genes on the map]
106616941: very long chain fatty acid elongase 4 [K10249; EC 2.3.1.199]
106618532: very long chain fatty acid elongase F [K10249; EC 2.3.1.199]
106621943: very long chain fatty acid elongase 7 [K10249; EC 2.3.1.199]
Elovl7 (106618948): very long chain fatty acid elongase 7 [K10250; EC 2.3.1.199]
106618957: very long chain fatty acid elongase AAEL008004 isoform X1 [K10250; EC 2.3.1.199]
106618960: very long chain fatty acid elongase 7 [K10250; EC 2.3.1.199]
106615742: (3R)-3-hydroxyacyl-CoA dehydrogenase [K13370; EC 1.1.1.62, 1.1.1.239]

[Modules complete in this genome]
beta-Oxidation, acyl-CoA synthesis (M00086)
Fatty acid elongation in endoplasmic reticulum (M00415)
Fatty acid biosynthesis, initiation (M00082)
Fatty acid biosynthesis, elongation (M00083)
Fatty acid elongation in mitochondria (M00085)
beta-Oxidation (M00087)
